Isobutyryl-CoA to Propionyl-CoA Module|Isoleucine degradation|Acetone Butanol Ethanol Synthesis|Acetyl-CoA fermentation to Butyrate|Valine degradation in an organism or community that the file does not name
Subsystem of AAA028E20Balanced (celawson87/reverseEcology), a genome-scale metabolic model of an organism or community that the file does not name. It holds 3 reactions and 1 gene.

- NAD + Butyryl-CoA => H+ + Crotonyl-CoA + NADH in the cytoplasm. Butanoyl-CoA:(acceptor) 2,3-oxidoreductase (EC 1.3.1.44, 1.3.99.2), encoded by AAA028E20_AnnotatedGenome.CDS.1278.
- 2 Isobutyryl-CoA + O2 => 2 H2O + 2 Methacrylyl-CoA in the cytoplasm. 2-Methylpropanoyl-CoA:oxygen 2,3-oxidoreductase (EC 1.3.99.2), encoded by AAA028E20_AnnotatedGenome.CDS.1278.
- O2 + 2 2-Methylbutyryl-CoA => 2 H2O + 2 Tiglyl-CoA in the cytoplasm. (S)-2-methylbutanoyl-CoA:oxygen 2,3-oxidoreductase (EC 1.3.99.2), encoded by AAA028E20_AnnotatedGenome.CDS.1278.